Pathway: Glycolysis / Gluconeogenesis - Bacillus thuringiensis serovar kurstaki HD-1
KEGG pathway bthi00010
Organism: Bacillus thuringiensis serovar kurstaki HD-1 (Prokaryotes > Bacteria > Bacilli > Bacillus)
The steps and any description are KEGG's general ones. This genome's genes are matched to them by orthology.
Class: Metabolism > Carbohydrate metabolism

Glycolysis is the process of converting glucose into pyruvate and generating small amounts of ATP (energy) and NADH (reducing power). It is a central pathway that produces important precursor metabolites: six-carbon compounds of glucose-6P and fructose-6P and three-carbon compounds of glycerone-P, glyceraldehyde-3P, glycerate-3P, phosphoenolpyruvate, and pyruvate. Acetyl-CoA, another important precursor metabolite, is produced by oxidative decarboxylation of pyruvate. When the enzyme genes of this pathway are examined in completely sequenced genomes, the reaction steps of three-carbon compounds from glycerone-P to pyruvate form a conserved core module, which is found in almost all organisms and which sometimes contains operon structures in bacterial genomes. Gluconeogenesis is a synthesis pathway of glucose from noncarbohydrate precursors. It is essentially a reversal of glycolysis with minor variations of alternative paths.

Glycolysis (Embden-Meyerhof pathway), glucose => pyruvate (module M00001, complete in this genome):
1. alpha-D-Glucose => alpha-D-Glucose 6-phosphate. ATP + alpha-D-Glucose <=> ADP + alpha-D-Glucose 6-phosphate (R01786, EC 2.7.1.2). Catalysed by glucokinase: BTK_22505.
2. alpha-D-Glucose 6-phosphate <=> D-Fructose 6-phosphate (R13199, EC 5.3.1.9). Catalysed by glucose-6-phosphate isomerase: pgi (BTK_25610).
3. D-Fructose 6-phosphate => D-Fructose 1,6-bisphosphate. ATP + D-Fructose 6-phosphate <=> ADP + D-Fructose 1,6-bisphosphate (R00756, EC 2.7.1.11). Catalysed by 6-phosphofructokinase 1: BTK_24135.
4. D-Fructose 1,6-bisphosphate <=> Glycerone phosphate + D-Glyceraldehyde 3-phosphate (R01068, EC 4.1.2.13). Catalysed by fructose-bisphosphate aldolase, class II: BTK_28250.
5. Glycerone phosphate <=> D-Glyceraldehyde 3-phosphate. D-Glyceraldehyde 3-phosphate <=> Glycerone phosphate (R01015, EC 5.3.1.1). Catalysed by triosephosphate isomerase (TIM): tpiA (BTK_27095).
6. D-Glyceraldehyde 3-phosphate <=> 3-Phospho-D-glyceroyl phosphate. D-Glyceraldehyde 3-phosphate + Orthophosphate + NAD+ <=> 3-Phospho-D-glyceroyl phosphate + NADH + H+ (R01061, EC 1.2.1.12, 1.2.1.59). Catalysed by glyceraldehyde 3-phosphate dehydrogenase (phosphorylating): BTK_27105; glyceraldehyde-3-phosphate dehydrogenase (NAD(P)+) (phosphorylating): BTK_24050. Alternatively: D-Glyceraldehyde 3-phosphate + Orthophosphate + NADP+ <=> 3-Phospho-D-glyceroyl phosphate + NADPH + H+ (R01063, EC 1.2.1.59). Catalysed by glyceraldehyde-3-phosphate dehydrogenase (NAD(P)+) (phosphorylating): BTK_24050.
7. 3-Phospho-D-glyceroyl phosphate <=> 3-Phospho-D-glycerate. ATP + 3-Phospho-D-glycerate <=> ADP + 3-Phospho-D-glyceroyl phosphate (R01512, EC 2.7.2.3). Catalysed by phosphoglycerate kinase: pgk (BTK_27100).
8. 3-Phospho-D-glycerate <=> 2-Phospho-D-glycerate. 2-Phospho-D-glycerate <=> 3-Phospho-D-glycerate (R01518, EC 5.4.2.11, 5.4.2.12). Catalysed by 2,3-bisphosphoglycerate-dependent phosphoglycerate mutase: BTK_09790, BTK_19820, BTK_11315, gpmA (BTK_13395), BTK_26380; 2,3-bisphosphoglycerate-independent phosphoglycerate mutase: BTK_27090.
9. 2-Phospho-D-glycerate <=> Phosphoenolpyruvate. 2-Phospho-D-glycerate <=> Phosphoenolpyruvate + H2O (R00658, EC 4.2.1.11). Catalysed by enolase 1/2/3: eno (BTK_27085).
10. Phosphoenolpyruvate => Pyruvate. ATP + Pyruvate <=> ADP + Phosphoenolpyruvate (R00200, EC 2.7.1.40). Catalysed by pyruvate kinase: BTK_17635, BTK_24130.

Gluconeogenesis, oxaloacetate => fructose-6P (module M00003, complete in this genome):
1. Oxaloacetate => Phosphoenolpyruvate. ATP + Oxaloacetate <=> ADP + Phosphoenolpyruvate + CO2 (R00341, EC 4.1.1.49). Catalysed by phosphoenolpyruvate carboxykinase (ATP): BTK_25035.
2. Phosphoenolpyruvate <=> 2-Phospho-D-glycerate. Reaction R00658 (eno), as in step 9 of module M00001.
3. 2-Phospho-D-glycerate <=> 3-Phospho-D-glycerate. Reaction R01518 (BTK_09790, BTK_19820, BTK_11315, gpmA, BTK_26380, BTK_27090), as in step 8 of module M00001.
4. 3-Phospho-D-glycerate <=> 3-Phospho-D-glyceroyl phosphate. Reaction R01512 (pgk), as in step 7 of module M00001.
5. 3-Phospho-D-glyceroyl phosphate <=> D-Glyceraldehyde 3-phosphate. Reaction R01061 (BTK_27105, BTK_24050), as in step 6 of module M00001. Alternatively: Reaction R01063 (BTK_24050), as in step 6 of module M00001.
6. D-Glyceraldehyde 3-phosphate <=> Glycerone phosphate. Reaction R01015 (tpiA), as in step 5 of module M00001.
7. Glycerone phosphate + D-Glyceraldehyde 3-phosphate <=> D-Fructose 1,6-bisphosphate. Reaction R01068 (BTK_28250), as in step 4 of module M00001.
8. D-Fructose 1,6-bisphosphate => D-Fructose 6-phosphate. D-Fructose 1,6-bisphosphate + H2O <=> D-Fructose 6-phosphate + Orthophosphate (R00762, EC 3.1.3.11). Catalysed by fructose-1,6-bisphosphatase II: glpX (BTK_28235), BTK_26340.

Pyruvate oxidation, pyruvate => acetyl-CoA (module M00307, complete in this genome):
1. Pyruvate + Thiamin diphosphate => 2-(alpha-Hydroxyethyl)thiamine diphosphate. Pyruvate + Thiamin diphosphate <=> 2-(alpha-Hydroxyethyl)thiamine diphosphate + CO2 (R00014, EC 1.2.4.1). Catalysed by pyruvate dehydrogenase E1 component subunit alpha: BTK_20960; pyruvate dehydrogenase E1 component subunit beta: BTK_20955.
2. 2-(alpha-Hydroxyethyl)thiamine diphosphate + Enzyme N6-(lipoyl)lysine <=> [Dihydrolipoyllysine-residue acetyltransferase] S-acetyldihydrolipoyllysine + Thiamin diphosphate (R03270, EC 1.2.4.1). Catalysed by pyruvate dehydrogenase E1 component subunit alpha: BTK_20960; pyruvate dehydrogenase E1 component subunit beta: BTK_20955.
3. [Dihydrolipoyllysine-residue acetyltransferase] S-acetyldihydrolipoyllysine <=> Acetyl-CoA + Enzyme N6-(dihydrolipoyl)lysine. Acetyl-CoA + Enzyme N6-(dihydrolipoyl)lysine <=> CoA + [Dihydrolipoyllysine-residue acetyltransferase] S-acetyldihydrolipoyllysine (R02569, EC 2.3.1.12). Catalysed by pyruvate dehydrogenase E2 component (dihydrolipoyllysine-residue acetyltransferase): BTK_15940, BTK_20950.
  Alternative to steps 1-3: Pyruvate => Acetyl-CoA. Pyruvate + CoA + NAD+ <=> Acetyl-CoA + CO2 + NADH + H+ (R00209, EC 1.2.1.104). Catalysed by pyruvate dehydrogenase E1 component subunit alpha: BTK_20960; pyruvate dehydrogenase E1 component subunit beta: BTK_20955; dihydrolipoyl dehydrogenase: acoL (BTK_15945), BTK_21985, BTK_20945; pyruvate dehydrogenase E2 component (dihydrolipoyllysine-residue acetyltransferase): BTK_15940, BTK_20950. Alternatively: 2 Reduced ferredoxin + Acetyl-CoA + CO2 + 2 H+ <=> 2 Oxidized ferredoxin + Pyruvate + CoA (R01196, EC 1.2.7.11). Catalysed by 2-oxoglutarate/2-oxoacid ferredoxin oxidoreductase subunit alpha: BTK_19965; 2-oxoglutarate/2-oxoacid ferredoxin oxidoreductase subunit beta: BTK_19960.
4. Enzyme N6-(dihydrolipoyl)lysine <=> Enzyme N6-(lipoyl)lysine. Enzyme N6-(dihydrolipoyl)lysine + NAD+ <=> Enzyme N6-(lipoyl)lysine + NADH + H+ (R07618, EC 1.8.1.4). Catalysed by dihydrolipoyl dehydrogenase: acoL, BTK_21985, BTK_20945.

Further reactions:
  beta-D-Glucose => beta-D-Glucose 6-phosphate. ATP + beta-D-Glucose <=> ADP + beta-D-Glucose 6-phosphate (R01600, EC 2.7.1.2). Catalysed by glucokinase: BTK_22505.
  alpha-D-Glucose 6-phosphate <=> beta-D-Glucose 6-phosphate (R02739, EC 5.3.1.9). Catalysed by glucose-6-phosphate isomerase: pgi.
  alpha-D-Glucose 6-phosphate <=> beta-D-Fructose 6-phosphate (R02740, EC 5.3.1.9). Catalysed by glucose-6-phosphate isomerase: pgi.
  D-Glyceraldehyde 3-phosphate => 3-Phospho-D-glycerate. D-Glyceraldehyde 3-phosphate + NADP+ + H2O <=> 3-Phospho-D-glycerate + NADPH + H+ (R01058, EC 1.2.1.9). Catalysed by glyceraldehyde-3-phosphate dehydrogenase (NADP+): BTK_04890, BTK_21295.
  Acetate => Acetyl-CoA. ATP + Acetate + CoA <=> AMP + Diphosphate + Acetyl-CoA (R00235, EC 6.2.1.1). Catalysed by acetyl-CoA synthetase: BTK_17105, BTK_24475, BTK_24380.
  Acetaldehyde <=> Acetate. Acetaldehyde + NAD+ + H2O <=> Acetate + NADH + H+ (R00710, EC 1.2.1.3). Catalysed by aldehyde dehydrogenase (NAD+): BTK_18820, BTK_15610, BTK_07720.
  (S)-Lactate <=> Pyruvate. (S)-Lactate + NAD+ <=> Pyruvate + NADH + H+ (R00703, EC 1.1.1.27). Catalysed by L-lactate dehydrogenase: ldh (BTK_10550), ldh (BTK_26505), ldh (BTK_25585).
  Ethanol <=> Acetaldehyde. Ethanol + NAD+ <=> Acetaldehyde + NADH + H+ (R00754, EC 1.1.1.1). Catalysed by alcohol dehydrogenase: BTK_18450; S-(hydroxymethyl)glutathione dehydrogenase / alcohol dehydrogenase: BTK_14165; acetaldehyde dehydrogenase / alcohol dehydrogenase: BTK_23045; alcohol dehydrogenase, propanol-preferring: BTK_12435.
  D-Glucose 1-phosphate <=> alpha-D-Glucose 6-phosphate (R00959, EC 5.4.2.2). Catalysed by phosphoglucomutase: BTK_25730.
  D-Glucose => alpha-D-Glucose 6-phosphate. Protein N(pi)-phospho-L-histidine + D-Glucose <=> Protein histidine + alpha-D-Glucose 6-phosphate (R02738, EC 2.7.1.199). Catalysed by sugar PTS system EIIA component: BTK_28160; glucose PTS system EIICBA or EIICB component: BTK_21405.
  Salicin => Salicin 6-phosphate. Protein N(pi)-phospho-L-histidine + Salicin <=> Protein histidine + Salicin 6-phosphate (R04394, EC 2.7.1.-). Catalysed by sugar PTS system EIIA component: BTK_28160.
  Salicin 6-phosphate => beta-D-Glucose 6-phosphate. Salicin 6-phosphate + H2O <=> Salicyl alcohol + beta-D-Glucose 6-phosphate (R05134, EC 3.2.1.86). Catalysed by 6-phospho-beta-glucosidase: BTK_27580; 6-phospho-beta-glucosidase: BTK_19895, BTK_31099.
  Arbutin => Arbutin 6-phosphate. Protein N(pi)-phospho-L-histidine + Arbutin <=> Protein histidine + Arbutin 6-phosphate (R05132, EC 2.7.1.-). Catalysed by sugar PTS system EIIA component: BTK_28160.
  Arbutin 6-phosphate => beta-D-Glucose 6-phosphate. Arbutin 6-phosphate + H2O <=> Hydroquinone + beta-D-Glucose 6-phosphate (R05133, EC 3.2.1.86). Catalysed by 6-phospho-beta-glucosidase: BTK_27580; 6-phospho-beta-glucosidase: BTK_19895, BTK_31099.

Modules complete in this genome:
  Glycolysis, core module involving three-carbon compounds (M00002)
  Gluconeogenesis, oxaloacetate => fructose-6P (M00003)
  Glycolysis (Embden-Meyerhof pathway), glucose => pyruvate (M00001)
  Pyruvate oxidation, pyruvate => acetyl-CoA (M00307)
